Cardiolipin Biosynthesis CL(10:0/14:0/a-17:0/18:0) (SMP0177628, PW179320)

Organism: Homo sapiens
Category: Metabolic

Description
Cardiolipin (CL) is an important component of the inner mitochondrial membrane where it constitutes about 20% of the total lipid composition. It is essential for the optimal function of numerous enzymes that are involved in mitochondrial energy metabolism (Wikipedia). Cardiolipin biosynthesis occurs mainly in the mitochondria, but there also exists an alternative synthesis route for CDP-diacylglycerol that takes place in the endoplasmic reticulum. This second route may supplement this pathway. All membrane-localized enzymes are coloured dark green in the image. First, dihydroxyacetone phosphate (or glycerone phosphate) from glycolysis is used by the cytosolic enzyme glycerol-3-phosphate dehydrogenase [NAD(+)] to synthesize sn-glycerol 3-phosphate. Second, the mitochondrial outer membrane enzyme glycerol-3-phosphate acyltransferase esterifies an acyl-group to the sn-1 position of sn-glycerol 3-phosphate to form 1-acyl-sn-glycerol 3-phosphate (lysophosphatidic acid or LPA). Third, the enzyme 1-acyl-sn-glycerol-3-phosphate acyltransferase converts LPA into phosphatidic acid (PA or 1,2-diacyl-sn-glycerol 3-phosphate) by esterifying an acyl-group to the sn-2 position of the glycerol backbone. PA is then transferred to the inner mitochondrial membrane to continue cardiolipin synthesis. Fourth, magnesium-dependent phosphatidate cytidylyltransferase catalyzes the conversion of PA into CDP-diacylglycerol. Fifth, CDP-diacylglycerol--glycerol-3-phosphate 3-phosphatidyltransferase synthesizes phosphatidylglycerophosphate (PGP). Sixth, phosphatidylglycerophosphatase and protein-tyrosine phosphatase dephosphorylates PGP to form phosphatidylglycerol (PG). Last, cardiolipin synthase catalyzes the synthesis of cardiolipin by transferring a phosphatidyl group from a second CDP-diacylglycerol to PG. It requires a divalent metal cation cofactor.

References
PMID 16678169, PMID 21173190, PMID 22409430, PMID 18238778, PMID 24549054, PMID 7772607, PMID 14702039, PMID 17974005